BY (cumbof/muODE): dipicolinate biosynthesis
Organism: an organism or community that the file does not name
3 reactions and 4 genes.

reaction | equation | compartment | EC | gene rule | PMID
ATP:L-aspartate 4-phosphotransferase | ATP + L-Aspartate <=> ADP + 4-Phospho-L-aspartate | cytosol | 2.7.2.4 | CM170637_1_1905 or CM170637_1_3327 | -
L-Aspartate-4-semialdehyde:NADP+ oxidoreductase (phosphorylating) | Phosphate + NADP + L-Aspartate4-semialdehyde <=> H+ + NADPH + 4-Phospho-L-aspartate | cytosol | 1.2.1.11 | CM170637_1_551 | -
L-Aspartate-4-semialdehyde hydro-lyase (adding pyruvate and cyclizing) | Pyruvate + L-Aspartate4-semialdehyde => H2O + H+ + (2S,4S)-4-Hydroxy-2,3,4,5-tetrahydrodipicolinate | cytosol | 4.3.3.7 | CM170637_1_3616 | -

Genes: CM170637_1_1905, CM170637_1_3327, CM170637_1_551, CM170637_1_3616